Peptidoglycan biosynthesis in Staphylococcus aureus
Subsystem of 72759.16 (emmamglass/PATHGENN), a genome-scale metabolic model of Staphylococcus aureus. It holds 7 reactions and 10 genes.
The model file names no subsystems; reactions are grouped by the subsystem or pathway that their identifiers have in BiGG, VMH, KEGG or MetaCyc, so a group may be only a fragment of its pathway.
The model names genes by KEGG entries, such as marr:BKP56_04520. These are probably homologs, not this organism's own genes.

1. Undecaprenyl-diphosphate phosphohydrolase (rxn03901_c), EC 3.6.1.27
   Bactoprenyl diphosphate + H2O => Undecaprenylphosphate + Phosphate + 2 H+  (cytosol)
   Genes: marr:BKP56_04520 or sau:SA1250 or sau:SA0638

2. Udpmurac(Oyl-L-Ala-D-Gamma-Glu-L-Lys-D-Ala-D-Ala):Undecaprenyl-Phosphate Phospho-N-Acetylmuramoyl-Pentapeptide-Transferase (rxn03903_c), EC 2.7.8.13
   UDPMurAc(oyl-L-Ala-D-gamma-Glu-L-Lys-D-Ala-D-Ala) + Undecaprenylphosphate <=> MurAc(oyl-L-Ala-D-gamma-Glu-L-Lys-D-Ala-D-Ala)-diphospho- undecaprenol + UMP  (cytosol)
   Genes: sau:SA1025

3. Udp-N-Acetylmuramoyl-L-Alanyl-Gamma-D-Glutamyl-Meso-2,6-Diaminopimeloyl-D-Alanyl-D-Alanine:Undecaprenyl-Phosphate Phospho-N-Acetylmuramoyl-Pentapeptide-Transferase (rxn03904_c), EC 2.7.8.13
   UDP-N-acetylmuramoyl-L-alanyl-D-glutamyl-6-carboxy-L-lysyl-D-alanyl- D-alanine + Undecaprenylphosphate <=> Undecaprenyl-diphospho-N-acetylmuramoyl-L-alanyl-D-glutamyl-meso-2-6-diaminopimeloyl-D-alanyl-D-alanine + UMP  (cytosol)
   Genes: sau:SA1025

4. Udp-N-Acetyl-D-Glucosamine:Undecaprenyl-Diphospho-N-Acetylmuramoyl-L-Alanyl-Gamma-D-Glutamyl-Meso-2,6-Diaminopimeloyl-D-Alanyl-D-Alanine 4-Beta-N-Acetylglucosaminlytransferase (rxn03408_c), EC 2.4.1.227
   Undecaprenyl-diphospho-N-acetylmuramoyl-L-alanyl-D-glutamyl-meso-2-6-diaminopimeloyl-D-alanyl-D-alanine + UDP-N-acetylglucosamine <=> Undecaprenyl-diphospho-N-acetylmuramoyl--N-acetylglucosamine-L-ala-D-glu-meso-2-6-diaminopimeloyl-D-ala-D-ala + UDP  (cytosol)
   Genes: sau:SA1251

5. Udp-N-Acetyl-D-Glucosamine:N-Acetyl-Alpha-D-Muramyl(Oyl-L-Ala-Gamma-D-Glu-L-Lys-D-Ala-D-Ala)-Diphosphoundecaprenol 4-Beta-N-Acetylglucosaminlytransferase (rxn03933_c), EC 2.4.1.227
   UDP-N-acetylglucosamine + MurAc(oyl-L-Ala-D-gamma-Glu-L-Lys-D-Ala-D-Ala)-diphospho- undecaprenol <=> Undecaprenyl-diphospho-N-acetylmuramoyl-(N-acetylglucosamine)-L-alanyl-gamma-D-glutamyl-L-lysyl-D-alanyl-D-alanine + UDP  (cytosol)
   Genes: sau:SA1251

6. Udp-N-Acetylmuramoyl-L-Alanyl-D-Glutamate:L-Lysine Gamma-Ligase (Adp-Forming) (rxn02009_c), EC 6.3.2.7
   ATP + L-Lysine + UDP-N-acetylmuramoyl-L-alanyl-D-glutamate => UDP-N-acetylmuramoyl-L-alanyl-D-glutamyl-L-lysine + ADP + Phosphate + H+  (cytosol)
   Genes: sau:SA0876

7. Udp-N-Acetylmuramoyl-L-Alanyl-D-Glutamyl-L-Lysine:Alanyl-D-Alanine Ligase (Adp-Forming) (rxn03140_c), EC 6.3.2.10
   UDP-N-acetylmuramoyl-L-alanyl-D-glutamyl-L-lysine + ATP + Ala-Ala <=> UDP-N-acetylmuramoyl-L-alanyl-D-glutamyl-L-lysyl-D-alanyl-D-alanine + ADP + Phosphate + H+  (cytosol)
   Genes: halk:CUU95_12670 or hmo:HM1_1592 or slac:SKTS_14590 or sau:SA1886